Glycerophospholipid metabolism - Bacillus thuringiensis YBT-1518
KEGG pathway bthu00564
Organism: Bacillus thuringiensis YBT-1518 (Prokaryotes > Bacteria > Bacilli > Bacillus)
Derived from the reference map by orthology, which does not show that the pathway is active here.
Class: Metabolism > Lipid metabolism

## Phosphatidylethanolamine (PE) biosynthesis, PA => PS => PE (module M00093, complete in this genome)
Step 1: Phosphatidate => CDP-diacylglycerol. CTP + Phosphatidate <=> Diphosphate + CDP-diacylglycerol (R01799, EC 2.7.7.41). Catalysed by phosphatidate cytidylyltransferase: YBT1518_20960.
Step 2: CDP-diacylglycerol => Phosphatidylserine. CDP-diacylglycerol + L-Serine <=> CMP + Phosphatidylserine (R01800, EC 2.7.8.8). Catalysed by CDP-diacylglycerol---serine O-phosphatidyltransferase: YBT1518_05850, YBT1518_08105, YBT1518_19135.
Step 3: Phosphatidylserine => Phosphatidylethanolamine. Phosphatidylserine <=> Phosphatidylethanolamine + CO2 (R02055, EC 4.1.1.65). Catalysed by phosphatidylserine decarboxylase: YBT1518_24135.

## Further reactions
- 1,2-Diacyl-sn-glycerol => Phosphatidate. ATP + 1,2-Diacyl-sn-glycerol <=> ADP + Phosphatidate (R02240, EC 2.7.1.107). Catalysed by diacylglycerol kinase (ATP): YBT1518_01785.
- Phosphatidylcholine => Choline phosphate + 1,2-Diacyl-sn-glycerol. Phosphatidylcholine + H2O <=> 1,2-Diacyl-sn-glycerol + Choline phosphate (R01312, EC 3.1.4.3). Catalysed by phospholipase C: YBT1518_04135.
- sn-Glycero-3-phosphocholine => sn-Glycerol 3-phosphate + Choline. sn-Glycero-3-phosphocholine + H2O <=> Choline + sn-Glycerol 3-phosphate (R01030, EC 3.1.4.46). Catalysed by glycerophosphoryl diester phosphodiesterase: YBT1518_03135, YBT1518_14760, YBT1518_19015, YBT1518_23040, YBT1518_30230.
- sn-Glycerol 3-phosphate <=> Glycerone phosphate. sn-Glycerol 3-phosphate + NAD+ <=> Glycerone phosphate + NADH + H+ (R00842, EC 1.1.1.94). Catalysed by glycerol-3-phosphate dehydrogenase (NAD(P)+): gpsA (YBT1518_08555).
- 1-Acyl-sn-glycerol 3-phosphate => Phosphatidate. Phosphatidate + CoA <=> 1-Acyl-sn-glycerol 3-phosphate + Acyl-CoA (R02241, EC 2.3.1.51). Catalysed by 1-acyl-sn-glycerol-3-phosphate acyltransferase: YBT1518_01000, YBT1518_12210.
- sn-Glycerol 1-phosphate => Heptaprenylglyceryl phosphate. sn-Glycerol 1-phosphate + all-trans-Heptaprenyl diphosphate <=> Heptaprenylglyceryl phosphate + Diphosphate (R12699, EC 2.5.1.-). Catalysed by heptaprenylglyceryl phosphate synthase: YBT1518_01685.
- Heptaprenylglycerol => Diacetylheptaprenylglycerol. Heptaprenylglycerol + 2 Acetyl-CoA <=> Diacetylheptaprenylglycerol + 2 CoA (R12701, EC 2.3.1.-). Catalysed by heptaprenylglycerol acetyltransferase: YBT1518_28855.
- sn-Glycerol 3-phosphate <=> Glycerone phosphate. sn-Glycerol 3-phosphate + NADP+ <=> Glycerone phosphate + NADPH + H+ (R00844, EC 1.1.1.94). Catalysed by glycerol-3-phosphate dehydrogenase (NAD(P)+): gpsA.
- sn-Glycerol 3-phosphate <=> Glycerone phosphate. sn-Glycerol 3-phosphate + FAD <=> Glycerone phosphate + FADH2 (R00848, EC 1.1.5.3). Catalysed by glycerol-3-phosphate dehydrogenase: YBT1518_06220.
- sn-Glycerol 3-phosphate => CDP-glycerol. CTP + sn-Glycerol 3-phosphate <=> Diphosphate + CDP-glycerol (R00856, EC 2.7.7.39). Catalysed by glycerol-3-phosphate cytidylyltransferase: YBT1518_29635.
- sn-Glycerol 3-phosphate => 1-Acyl-sn-glycerol 3-phosphate. Acyl phosphate + sn-Glycerol 3-phosphate <=> 1-Acyl-sn-glycerol 3-phosphate + Orthophosphate (R12241, EC 2.3.1.275). Catalysed by acyl phosphate:glycerol-3-phosphate acyltransferase: YBT1518_19790.
- Phosphatidylethanolamine => Ethanolamine phosphate + 1,2-Diacyl-sn-glycerol. Phosphatidylethanolamine + H2O <=> 1,2-Diacyl-sn-glycerol + Ethanolamine phosphate (R02052, EC 3.1.4.3). Catalysed by phospholipase C: YBT1518_04135.
- sn-Glycero-3-phosphoethanolamine => Ethanolamine + sn-Glycerol 3-phosphate. sn-Glycero-3-phosphoethanolamine + H2O <=> Ethanolamine + sn-Glycerol 3-phosphate (R01470, EC 3.1.4.46). Catalysed by glycerophosphoryl diester phosphodiesterase: YBT1518_03135, YBT1518_14760, YBT1518_19015, YBT1518_23040, YBT1518_30230.
- CDP-diacylglycerol => Phosphatidylglycerophosphate. CDP-diacylglycerol + sn-Glycerol 3-phosphate <=> CMP + Phosphatidylglycerophosphate (R01801, EC 2.7.8.5). Catalysed by CDP-diacylglycerol---glycerol-3-phosphate 3-phosphatidyltransferase: YBT1518_20760.
- Phosphatidylglycerol => 1,2-Diacyl-sn-glycerol + 1,2-Diacyl-sn-glycerol. Phosphatidylglycerol + H2O <=> 1,2-Diacyl-sn-glycerol + sn-Glycerol 3-phosphate (R02027, EC 3.1.4.3). Catalysed by phospholipase C: YBT1518_04135.
- Phosphatidylglycerol => Cardiolipin. 2 Phosphatidylglycerol <=> Cardiolipin + Glycerol (R07390, EC 2.7.8.-). Catalysed by cardiolipin synthase A/B: YBT1518_03295, cls (YBT1518_07005), YBT1518_10060, YBT1518_11340, YBT1518_30070.

## Other genes on the map
- Lysophospholipase (YBT1518_26330): Monoglyceride lipase; putative [K01048; EC 3.1.1.5]

## Modules complete in this genome
- Phosphatidylethanolamine (PE) biosynthesis, PA => PS => PE (M00093)
